AGORA2 Bacillus cereus HuB4 4: Vitamin B2 metabolism
Organism: Bacillus cereus HuB4 4
13 reactions and 16 genes.

reaction | equation | compartment | EC | gene rule | PMID
3,4-Dihydroxy-2-butanone-4-phosphate synthase | D-ribulose 5-phosphate(2-) → 3,4-dihydroxy-2-butanone 4-phosphate + Formate + H+ | cytosol | 4.1.99.12 | 1053211.3.4606_6.peg | -
riboflavin synthase | 4-(1-D-Ribitylamino)-5-aminouracil + 3,4-dihydroxy-2-butanone 4-phosphate → 6,7-Dimethyl-8-(1-D-ribityl)lumazine + 2 H2O + phosphate | cytosol | 2.5.1.9 | 1053211.3.4607_8.peg | -
riboflavin synthase | 2 6,7-Dimethyl-8-(1-D-ribityl)lumazine → 4-(1-D-Ribitylamino)-5-aminouracil + Riboflavin | cytosol | 2.5.1.9 | 1053211.3.4605_10.peg | -
Riboflavin Kinase | ATP + Riboflavin → ADP + FMN + H+ | cytosol | 2.7.1.26 | 1053211.3.4233_17_19.peg | -
FMN Adenylyltransferase | ATP + FMN + H+ → FAD + Diphosphate | cytosol | 2.7.7.2 | 1053211.3.4233_17_19.peg | -
diaminohydroxyphosphoribosylaminopryrimidine deaminase (25drapp) | 2,5-Diamino-6-(ribosylamino)-4-(3H)-pyrimidinone 5-phosphate + H2O + H+ → 5-Amino-6-(5-phosphoribosylamino)uracil + Ammonium | cytosol | 3.5.4.26 | 1053211.3.4604_2_5.peg | -
5-amino-6-(5-phosphoribosylamino)uracil reductase | 5-Amino-6-(5-phosphoribosylamino)uracil + H+ + NADPH → 5-Amino-6-(5-phosphoribitylamino)uracil + NADP+ | cytosol | 1.1.1.193 | 1053211.3.4604_2_5.peg | -
pyrimidine phosphatase | 5-Amino-6-(5-phosphoribitylamino)uracil + H2O → 4-(1-D-Ribitylamino)-5-aminouracil + phosphate | cytosol | 3.1.3.- | - | -
Ferroxidase | 4 Fe2+ + 4 H+ + O2 → 4 Fe3+ + 2 H2O | cytosol | 1.16.3.1 | IGM_RS11520 or IGM_RS27900 | -
GTP cyclohydrolase II | GTP + 3 H2O → 2,5-Diamino-6-hydroxy-4-(5-phosphoribosylamino)-pyrimidine + Formate + 2 H+ + Diphosphate | cytosol | 3.5.4.25 | 1053211.3.4606_6.peg | -
diaminohydroxyphosphoribosylaminopyrimidine deaminase | 2,5-Diamino-6-hydroxy-4-(5-phosphoribosylamino)-pyrimidine + H2O + H+ → 5-Amino-6-(5-phosphoribosylamino)uracil + Ammonium | cytosol | 3.5.4.26 | IGM_RS22620 and IGM_RS22620 | -
GTP diphosphokinase | ATP + GTP → AMP + Guanosine 3-diphosphate 5-triphosphate + H+ | cytosol | 2.7.6.5 | IGM_RS24095 or (WP_001262795.1 or WP_000456230.1 or IGM_RS23760 or WP_001081480.1 or IGM_RS06430) | -
5-Nucleotidase (dTMP) | H2O + NMN → phosphate + N-Ribosylnicotinamide | cytosol | 3.1.3.35, 3.1.3.5, 3.1.3.89 | IGM_RS22575 or IGM_RS17410 | -